One subsystem of 28037.0 (lanl/friendlyNets), a genome-scale metabolic model of Streptococcus mitis: 11 reactions and 13 genes.
The model file names no subsystems; reactions are grouped by the subsystem or pathway that their identifiers have in BiGG, VMH, KEGG or MetaCyc, so a group may be only a fragment of its pathway.

1. UDPglucose 4-epimerase, EC 5.1.3.2
   UDP-glucose <=> UDP-galactose  (cytosol)
   Genes: WP_063612230.1 or WP_061087741.1

2. UDP-D-galactopyranose furanomutase, EC 5.4.99.9
   UDP-galactose <=> UDP-D-galacto-1,4-furanose  (cytosol)
   Genes: WP_000272499.1

3. UDPglucose:alpha-D-galactose-1-phosphate uridylyltransferase, EC 2.7.7.12
   UDP-glucose + D-Galactose 1-phosphate <=> UDP-galactose + Glucose-1-phosphate  (cytosol)
   Genes: WP_061087653.1

4. sucrose glucohydrolase, EC 3.2.1.10, 3.2.1.20, 3.2.1.48
   Sucrose + H2O => D-Glucose + D-Fructose  (cytosol)
   Genes: WP_061088329.1

5. N-Acetyl-D-galactosamine 6-phosphate amidohydrolase, EC 3.5.1.25
   N-Acetyl-D-galactosamine 6-phosphate + H2O <=> D-Galactosamine 6-phosphate + Acetate  (cytosol)
   Genes: WP_061087526.1

6. Lactose 6-phosphate 6-phosphogalactohydrolase, EC 3.2.1.85
   H2O + Lactose-6-phosphate => beta-D-Glucose + 6-Phospho-D-galactose  (cytosol)
   Genes: WP_061088075.1

7. D-Galactose 6-phosphate ketol-isomerase, EC 5.3.1.26
   6-Phospho-D-galactose <=> D-Tagatose 6-phosphate  (cytosol)
   Genes: WP_001216913.1 or lacA

8. ATP:D-tagatose-6-phosphate 1-phosphotransferase, EC 2.7.1.11, 2.7.1.144, 2.7.1.56
   D-Tagatose 6-phosphate + ATP => D-Tagatose 1,6-biphosphate + ADP + H+  (cytosol)
   Genes: WP_020900675.1 or WP_061088078.1

9. D-tagatose 1,6-bisphosphate D-glyceraldehyde-3-phosphate-lyase (glycerone-phosphate-forming), EC 4.1.2.40
   D-Tagatose 1,6-biphosphate <=> Glycerone-phosphate + Glyceraldehyde3-phosphate  (cytosol)
   Genes: WP_001229113.1

10. ATP:D-galactose 1-phosphotransferase, EC 2.7.1.6
   ATP + Galactose => ADP + H+ + D-Galactose 1-phosphate  (cytosol)
   Genes: WP_061087651.1

11. UTP:alpha-D-galactose-1-phosphate uridylyltransferase, EC 2.7.7.10
   D-Galactose 1-phosphate + UTP => PPi + UDP-galactose  (cytosol)
   Genes: WP_061087653.1

Subsystem: Galactose metabolism